One subsystem of modelCM (egreen18/LrGG_GEM), a genome-scale metabolic model of an organism or community that the file does not name: 11 reactions and 7 genes.
The model file names no subsystems; reactions are grouped by the subsystem or pathway that their identifiers have in BiGG, VMH, KEGG or MetaCyc, so a group may be only a fragment of its pathway.

- NADP+ + 7,8-Dihydrofolate <-> NADPH + Folate in the cytosol. Dihydrofolate reductase, encoded by LGG_RS06695.
- H2O + NAD+ + Glycolaldehyde -> 2 H+ + NADH + Glycolate in the cytosol. Glycolaldehyde dehydrogenase (EC 1.2.1.21), no gene assigned. RHEA: 20001;20002;20003;20004
BioCyc: META:GLYCOLALD-DEHYDROG-RXN
MetaNetX (MNX) Equation: MNXR2565
KEGG Reaction: R01333
- ATP + 5-Formyltetrahydrofolate -> ADP + Phosphate + 5,10-Methenyltetrahydrofolate in the cytosol. 5 formethyltetrahydrofolate cyclo ligase (EC 6.3.3.2), encoded by LGG_RS03395. RHEA: 10488;10489;10490;10491
MetaNetX (MNX) Equation: MNXR2316
KEGG Reaction: R02301
- H2O + 5,10-Methenyltetrahydrofolate <-> 10-Formyltetrahydrofolate + H+ in the cytosol. Methenyltetrahydrofolate cyclohydrolase (EC 3.5.4.9), encoded by LGG_RS08090 or LGG_RS07020. RHEA: 23700;23701;23702;23703
MetaNetX (MNX) Equation: MNXR3641
KEGG Reaction: R01655
- NADP+ + 5,10-Methylenetetrahydrofolate <-> NADPH + 5,10-Methenyltetrahydrofolate in the cytosol. Methylenetetrahydrofolate dehydrogenase (NADP) (EC 1.5.1.5), encoded by LGG_RS08090. RHEA: 22812;22813;22814;22815
MetaNetX (MNX) Equation: MNXR3642
KEGG Reaction: R01220
- H2O + 5,10-Methenyltetrahydrofolate -> H+ + 5-Formyltetrahydrofolate in the cytosol. Tetrahydrofolate aminomethyltransferase (EC 2.1.2.10), encoded by LGG_RS05640. RHEA: 34767;34768;34769;34770
MetaNetX (MNX) Equation: MNXR2272
KEGG Reaction: R02300
- L-Glutamate + H+ + 5-Formyltetrahydrofolate -> 5,6,7,8-Tetrahydrofolate + N-Formyl-L-glutamate in the cytosol. 5-Formyltetrahydrofolate (EC 2.1.2.5), no gene assigned. RHEA: 23240;23241;23242;23243
MetaNetX (MNX) Equation: MNXR39706
KEGG Reaction: R03189
- ATP + Formate + 5,6,7,8-Tetrahydrofolate -> 10-Formyltetrahydrofolate + ADP + Phosphate in the cytosol. Formate-tetrahydrofolate ligase (EC 6.3.4.3), encoded by LGG_RS08090 or LGG_RS07020. RHEA: 20221;20222;20223;20224
MetaNetX (MNX) Equation: MNXR2319
KEGG Reaction: R00943
- NAD+ + Glycine + 5,6,7,8-Tetrahydrofolate -> Ammonium + NADH + CO2 + 5,10-Methylenetetrahydrofolate in the cytosol. Glycine Cleavage System (EC 2.1.2.10), encoded by LGG_RS05720. MetaNetX (MNX) Equation: MNXR83036
- H+ + NADH + 5,10-Methylenetetrahydrofolate -> NAD+ + 5-Methyltetrahydrofolate in the cytosol. 5,10-methylenetetrahydrofolate reductase (NADH) (EC 1.5.1.20), encoded by lcl_NC_013198_1_prot_WP_014569191_1_580. RHEA: 19821;19822;19823;19824
MetaNetX (MNX) Equation: MNXR3644
KEGG Reaction: R07168
- H+ + NADH + 5,10-Methylenetetrahydrofolate -> NAD+ + 5-Methyltetrahydrofolate in the cytosol. 5,10-methylenetetrahydrofolate reductase (NADH) (EC 1.5.1.20), encoded by lcl_NC_013198_1_prot_WP_014569191_1_580. RHEA: 19821;19822;19823;19824
MetaNetX (MNX) Equation: MNXR3644
KEGG Reaction: R07168

Genes: LGG_RS06695, LGG_RS03395, LGG_RS08090, LGG_RS07020, LGG_RS05720, lcl_NC_013198_1_prot_WP_014569191_1_580, LGG_RS05640

Subsystem: Folate Metabolism